One subsystem of Gut microbiome atlas model msp_0429, a genome-scale metabolic model of Alistipes timonensis (metagenomic species pangenome msp_0429): 47 reactions.
The model file names no subsystems; reactions are grouped by the subsystem or pathway that their identifiers have in BiGG, VMH, KEGG or MetaCyc, so a group may be only a fragment of its pathway.

1. Acetyl-CoA:carbon-dioxide ligase (ADP-forming), EC 6.4.1.2
   ATP + Acetyl-CoA + H2CO3 ⇌ ADP + Phosphate + H+ + Malonyl-CoA  (cytosol)

2. malonyl-ACP:[acyl-carrier-protein] transferase, EC 2.3.1.0, 2.3.1.39, 2.3.1.85, 2.3.1.86
   Malonyl-CoA + ACP ⇌ CoA + Malonyl-acyl-carrierprotein-  (cytosol)

3. Octanoyl-[acyl-carrier protein]:malonyl-[acyl-carrier-protein], EC 2.3.1.41, 2.3.1.85, 2.3.1.86, 2.3.1.179, 2.3.1.180
   H+ + Octanoyl-ACP + Malonyl-acyl-carrierprotein- → CO2 + 3-oxodecanoyl-acp + ACP  (cytosol)

4. (3R)-3-Hydroxydecanoyl-[acyl-carrier-protein]:NADP+ oxidoreductase, EC 1.1.1.100, 2.3.1.85, 2.3.1.86
   NADPH + H+ + 3-oxodecanoyl-acp → NADP + (R)-3-Hydroxydecanoyl-[acyl-carrier protein]  (cytosol)

5. (3R)-3-Hydroxybutanoyl-[acyl-carrier-protein] hydro-lyase, EC 2.3.1.85, 2.3.1.86, 4.2.1.58, 4.2.1.60, 4.2.1.61
   (R)-3-Hydroxydecanoyl-[acyl-carrier protein] ⇌ H2O + (2E)-Decenoyl-[acp]  (cytosol)

6. Decanoyl-[acyl-carrier protein]:malonyl-CoA, EC 1.3.1.9, 2.3.1.86
   NADH + H+ + (2E)-Decenoyl-[acp] → NAD + Decanoyl-ACP  (cytosol)

7. Decanoyl-[acyl-carrier protein]:malonyl-[acyl-carrier-protein], EC 2.3.1.41, 2.3.1.85, 2.3.1.86, 2.3.1.179, 2.3.1.180
   H+ + Decanoyl-ACP + Malonyl-acyl-carrierprotein- → CO2 + 3-oxododecanoyl-acp + ACP  (cytosol)

8. (3R)-3-Hydroxydodecanoyl-[acyl-carrier-protein]:NADP+ oxidoreductase, EC 1.1.1.100, 2.3.1.85, 2.3.1.86
   NADPH + H+ + 3-oxododecanoyl-acp → NADP + D-3-Hydroxydodecanoyl-[acp]  (cytosol)

9. (3R)-3-Hydroxybutanoyl-[acyl-carrier-protein] hydro-lyase, EC 2.3.1.85, 2.3.1.86, 4.2.1.58, 4.2.1.60, 4.2.1.61
   D-3-Hydroxydodecanoyl-[acp] ⇌ H2O + (2E)-Dodecenoyl-[acp]  (cytosol)

10. Dodecanoyl-[acyl-carrier protein]:malonyl-CoA, EC 1.3.1.9, 2.3.1.86
   NADH + H+ + (2E)-Dodecenoyl-[acp] → NAD + Dodecanoyl-ACP  (cytosol)

11. dodecanoyl-[acyl-carrier-protein]:malonyl-[acyl-carrier-protein], EC 2.3.1.41, 2.3.1.85, 2.3.1.86, 2.3.1.179, 2.3.1.180
   H+ + Dodecanoyl-ACP + Malonyl-acyl-carrierprotein- → CO2 + 3-oxotetradecanoyl-acp + ACP  (cytosol)

12. (3R)-3-Hydroxytetradecanoyl-[acyl-carrier-protein]:NADP+, EC 1.1.1.100, 2.3.1.85, 2.3.1.86
   NADPH + H+ + 3-oxotetradecanoyl-acp → NADP + HMA  (cytosol)

13. (3R)-3-Hydroxypalmitoyl-[acyl-carrier-protein] hydro-lyase, EC 2.3.1.85, 2.3.1.86, 4.2.1.61
   HMA ⇌ H2O + (2E)-Tetradecenoyl-[acp]  (cytosol)

14. Tetradecanoyl-[acyl-carrier protein]:malonyl-CoA, EC 1.3.1.9, 2.3.1.86
   NADH + H+ + (2E)-Tetradecenoyl-[acp] → NAD + Myristoyl-ACP  (cytosol)

15. Tetradecanoyl-[acyl-carrier protein]:malonyl-[acyl-carrier-protein], EC 2.3.1.41, 2.3.1.85, 2.3.1.86, 2.3.1.179, 2.3.1.180
   H+ + Myristoyl-ACP + Malonyl-acyl-carrierprotein- → CO2 + 3-oxohexadecanoyl-acp + ACP  (cytosol)

16. (3R)-3-Hydroxypalmitoyl-[acyl-carrier-protein]:NADP+ oxidoreductase, EC 1.1.1.100, 2.3.1.85, 2.3.1.86
   NADPH + H+ + 3-oxohexadecanoyl-acp → NADP + R-3-hydroxypalmitoyl-acyl-carrierprotein-  (cytosol)

17. (3R)-3-Hydroxypalmitoyl-[acyl-carrier-protein] hydro-lyase, EC 2.3.1.85, 2.3.1.86, 4.2.1.61
   R-3-hydroxypalmitoyl-acyl-carrierprotein- ⇌ H2O + (2E)-Hexadecenoyl-[acp]  (cytosol)

18. Hexadecanoyl-[acyl-carrier protein]:malonyl-CoA, EC 1.3.1.9, 2.3.1.86
   NADH + H+ + (2E)-Hexadecenoyl-[acp] → NAD + hexadecanoyl-acp  (cytosol)

19. Oleoyl-[acyl-carrier-protein] hydrolase, EC 2.3.1.85, 3.1.2.14
   H2O + hexadecanoyl-acp → H+ + Palmitate + ACP  (cytosol)

20. Palmitate:CoA ligase (AMP-forming), EC 6.2.1.3
   ATP + CoA + H+ + Palmitate → PPi + AMP + Palmitoyl-CoA  (cytosol)

21. Hexadecanoyl-[acyl-carrier protein:malonyl-CoA, EC 1.3.1.10, 2.3.1.85
   NADPH + H+ + (2E)-Hexadecenoyl-[acp] → NADP + hexadecanoyl-acp  (cytosol)

22. fatty-acyl-ACP hydrolase, EC 3.1.2.14
   H2O + Myristoyl-ACP → H+ + Myristic acid + ACP  (cytosol)

23. Tetradecanoyl-[acyl-carrier protein]:malonyl-CoA, EC 1.3.1.10, 2.3.1.85
   NADPH + H+ + (2E)-Tetradecenoyl-[acp] → NADP + Myristoyl-ACP  (cytosol)

24. Dodecanoyl-[acyl-carrier-protein] hydrolase, EC 3.1.2.21, 3.1.2.14
   H2O + Dodecanoyl-ACP → H+ + ddca + ACP  (cytosol)

25. Dodecanoyl-[acyl-carrier protein]: malonyl-CoA, EC 1.3.1.10, 2.3.1.85
   NADPH + H+ + (2E)-Dodecenoyl-[acp] → NADP + Dodecanoyl-ACP  (cytosol)

26. fatty-acyl-ACP hydrolase, EC 3.1.2.14, 3.1.2.-
   H2O + Decanoyl-ACP → H+ + Decanoate + ACP  (cytosol)

27. Decanoyl-[acyl-carrier protein]:malonyl-CoA, EC 1.3.1.10, 2.3.1.85
   NADPH + H+ + (2E)-Decenoyl-[acp] → NADP + Decanoyl-ACP  (cytosol)

28. butyryl-[acyl-carrier protein]:malonyl-[acyl-carrier-protein], EC 2.3.1.41, 2.3.1.85, 2.3.1.86, 2.3.1.179, 2.3.1.180
   H+ + Butyryl-ACP + Malonyl-acyl-carrierprotein- → CO2 + 3-Oxohexanoyl-[acp] + ACP  (cytosol)

29. (3R)-3-Hydroxyhexanoyl-[acyl-carrier-protein]:NADP+ oxidoreductase, EC 1.1.1.100, 2.3.1.85, 2.3.1.86
   NADPH + H+ + 3-Oxohexanoyl-[acp] → NADP + D-3-Hydroxyhexanoyl-[acp]  (cytosol)

30. (3R)-3-Hydroxybutanoyl-[acyl-carrier-protein] hydro-lyase, EC 2.3.1.85, 2.3.1.86, 4.2.1.58
   D-3-Hydroxyhexanoyl-[acp] ⇌ H2O + (2E)-Hexenoyl-[acp]  (cytosol)

31. Hexanoyl-[acyl-carrier protein]:malonyl-CoA, EC 1.3.1.9, 2.3.1.86
   NADH + H+ + (2E)-Hexenoyl-[acp] → NAD + Hexanoyl-ACP  (cytosol)

32. hexanoyl-[acyl-carrier protein]:malonyl-[acyl-carrier-protein], EC 2.3.1.41, 2.3.1.85, 2.3.1.86, 2.3.1.179, 2.3.1.180
   H+ + Hexanoyl-ACP + Malonyl-acyl-carrierprotein- → CO2 + 3-oxooctanoyl-acp + ACP  (cytosol)

33. (3R)-3-Hydroxyoctanoyl-[acyl-carrier-protein]:NADP+ oxidoreductase, EC 1.1.1.100, 2.3.1.85, 2.3.1.86
   NADPH + H+ + 3-oxooctanoyl-acp → NADP + (R)-3-Hydroxyoctanoyl-[acyl-carrier protein]  (cytosol)

34. (3R)-3-Hydroxybutanoyl-[acyl-carrier-protein] hydro-lyase, EC 2.3.1.85, 2.3.1.86, 4.2.1.58, 4.2.1.59, 4.2.1.61
   (R)-3-Hydroxyoctanoyl-[acyl-carrier protein] ⇌ H2O + (2E)-Octenoyl-[acp]  (cytosol)

35. Octanoyl-[acyl-carrier protein]:malonyl-CoA, EC 1.3.1.9, 2.3.1.86
   NADH + H+ + (2E)-Octenoyl-[acp] → NAD + Octanoyl-ACP  (cytosol)

36. fatty-acyl-ACP hydrolase, EC 3.1.2.14, 3.1.2.-
   H2O + Octanoyl-ACP → H+ + octanoate + ACP  (cytosol)

37. Octanoyl-[acyl-carrier protein]:malonyl-CoA, EC 1.3.1.10, 2.3.1.85
   NADPH + H+ + (2E)-Octenoyl-[acp] → NADP + Octanoyl-ACP  (cytosol)

38. Hexanoyl-[acyl-carrier protein]:oxoacyl- and enoyl-reducing and, EC 1.3.1.10, 2.3.1.85
   NADPH + H+ + (2E)-Hexenoyl-[acp] → NADP + Hexanoyl-ACP  (cytosol)

39. Acyl-[acyl-carrier-protein]:malonyl-[acyl-carrier-protein], EC 2.3.1.41, 2.3.1.85, 2.3.1.86, 2.3.1.179, 2.3.1.180
   H+ + Malonyl-acyl-carrierprotein- + Acetyl-ACP → CO2 + Acetoacetyl-ACP + ACP  (cytosol)

40. (3R)-3-Hydroxybutanoyl-[acyl-carrier protein]:NADP+ oxidoreductase, EC 1.1.1.100, 2.3.1.85, 2.3.1.86
   NADP + (R)-3-Hydroxybutanoyl-[acyl-carrier protein] ⇌ NADPH + H+ + Acetoacetyl-ACP  (cytosol)

41. (3R)-3-Hydroxybutanoyl-[acyl-carrier-protein] hydro-lyase, EC 4.2.1.58
   (R)-3-Hydroxybutanoyl-[acyl-carrier protein] ⇌ H2O + But-2-enoyl-[acyl-carrier protein]  (cytosol)

42. Butyryl-[acyl-carrier protein]:malonyl-CoA, EC 1.3.1.9, 2.3.1.86
   NADH + H+ + But-2-enoyl-[acyl-carrier protein] → NAD + Butyryl-ACP  (cytosol)

43. Butyryl-[acyl-carrier protein]:malonyl-CoA, EC 1.3.1.10
   NADPH + H+ + But-2-enoyl-[acyl-carrier protein] → NADP + Butyryl-ACP  (cytosol)

44. Oleoyl-[acyl-carrier-protein] hydrolase, EC 3.1.2.14
   H2O + Octadecenoyl-ACP → H+ + Oleate + ACP  (cytosol)

45. 3oxoacyl-acp reductase (c18:0), EC 1.1.1.100
   NADPH + H+ + 3-Oxostearoyl-[acp] → NADP + 3-Hydroxystearoyl-[acp]  (cytosol)

46. rxn07579, EC 1.3.1.-
   NADH + H+ + (2E)-Octadecenoyl-[acp] → NAD + Stearoyl-[acyl-carrier protein]  (cytosol)

47. fatty-acyl-ACP hydrolase, EC 3.1.2.14
   H2O + Octadecanoyl-ACP → H+ + ocdca + ACP  (cytosol)

Subsystem: Fatty acid biosynthesis